One subsystem of Lactobacillus rhamnosus strain Lrh47 (Tjmoutinho/Lactobacillus), a genome-scale metabolic model of Lacticaseibacillus rhamnosus: 8 reactions and 9 genes.
The model file names no subsystems; reactions are grouped by the subsystem or pathway that their identifiers have in BiGG, VMH, KEGG or MetaCyc, so a group may be only a fragment of its pathway.

reaction | equation | compartment | EC | gene rule | PMID
dTTP:alpha-D-glucose-1-phosphate thymidylyltransferase | Glucose-1-phosphate + TTP <-> PPi + dTDPglucose | cytosol | 2.7.7.24 | 47715_._280_._peg_._3036 | -
dTDPglucose 4,6-hydro-lyase | dTDPglucose -> H2O + dTDP-4-oxo-6-deoxy-D-glucose | cytosol | 4.2.1.46 | 47715_._280_._peg_._3034 | -
dTDP-4-dehydro-6-deoxy-D-glucose 3,5-epimerase | dTDP-4-oxo-6-deoxy-D-glucose <-> dTDP-4-oxo-L-rhamnose | cytosol | 5.1.3.13 | 47715_._280_._peg_._3035 or 47715_._280_._peg_._625 | -
dTDP-6-deoxy-L-mannose:NADP+ 4-oxidoreductase | NADP + dTDP-rhamnose <-> NADPH + H+ + dTDP-4-oxo-L-rhamnose | cytosol | 1.1.1.133 | 47715_._280_._peg_._3033 or 47715_._280_._peg_._3033 | -
1D-myo-Inositol 3-phosphate phosphohydrolase | H2O + Inositol 3-phosphate -> Phosphate + L-Inositol | cytosol | 3.1.3.25 | 47715_._280_._peg_._99 | -
myo-Inositol:NAD+ 2-oxidoreductase | NAD + L-Inositol <-> NADH + H+ + 2-Inosose | cytosol | 1.1.1.18 | 47715_._280_._peg_._793 | -
ATP:streptomycin 6-phosphotransferase | ATP + Streptomycin <-> ADP + Streptomycin 6-phosphate | cytosol | 2.7.1.72 | 47715_._280_._peg_._199 | -
ATP:D-glucose 6-phosphotransferase | ATP + D-Glucose <-> ADP + H+ + D-glucose-6-phosphate | cytosol | 2.7.1.1, 2.7.1.2 | 47715_._280_._peg_._1992 | -

Genes: 47715_._280_._peg_._3035, 47715_._280_._peg_._625, 47715_._280_._peg_._3034, 47715_._280_._peg_._793, 47715_._280_._peg_._3036, 47715_._280_._peg_._99, 47715_._280_._peg_._199, 47715_._280_._peg_._1992, 47715_._280_._peg_._3033

Subsystem: Streptomycin biosynthesis